One subsystem of Gut microbiome atlas model msp_0854, a genome-scale metabolic model of [Clostridium] sp. CAG:349 (metagenomic species pangenome msp_0854): 6 reactions.
The model file names no subsystems; reactions are grouped by the subsystem or pathway that their identifiers have in BiGG, VMH, KEGG or MetaCyc, so a group may be only a fragment of its pathway.

1. GTP 7,8-8,9-dihydrolase (pyrophosphate-forming), EC 3.5.4.25
   3 H2O + GTP => PPi + Formate + H+ + 2,5-Diamino-6-(5'-phosphoribosylamino)-4-pyrimidineone  (cytosol)

2. pyrimidine phosphatase, EC 3.1.3.-
   H2O + 5-Amino-6--5-phosphoribitylaminouracil => Phosphate + H+ + 4--1-D-Ribitylamino-5-aminouracil  (cytosol)

3. 3,4-Dihydroxy-2-butanone 4-phosphate synthase, EC 4.1.99.12
   D-Ribulose5-phosphate => Formate + H+ + 3-4-dihydroxy-2-butanone4-phosphate  (cytosol)

4. ATP:FMN adenylyltransferase, EC 2.7.7.2
   ATP + FMN => PPi + FAD  (cytosol)

5. Riboflavin-5-phosphate phosphohydrolase (acid optimum), EC 3.1.3.2
   H2O + FMN => Phosphate + H+ + Riboflavin  (cytosol)

6. ATP:riboflavin 5'-phosphotransferase, EC 2.7.1.26
   ATP + Riboflavin => ADP + FMN  (cytosol)

Subsystem: Riboflavin metabolism